SRR9220613.asm1 (Gibbons-Lab/2021_microbiome_course_data): Lipid Metabolism
Organism: an organism or community that the file does not name
8 reactions and 7 genes.
The model file names no subsystems; reactions are grouped by the subsystem or pathway that their identifiers have in BiGG, VMH, KEGG or MetaCyc, so a group may be only a fragment of its pathway.

reaction | equation | compartment | EC | gene rule | PMID
Alkaline phosphatase | Dihydroxyacetone phosphate + H2O -> Dihydroxyacetone + Phosphate | cytosol | - | k141_16_130 | -
Glycerate kinase | ATP + (R)-Glycerate -> 3-Phospho-D-glycerate + ADP + H+ | cytosol | - | k141_22_145 or k141_30_614 | -
Glycerophosphodiester phosphodiesterase (Glycerophosphocholine) | Sn-Glycero-3-phosphocholine + H2O -> Choline + Glycerol 3-phosphate + H+ | extracellular space | - | k141_21_335 or k141_36_99 | -
Glycerophosphodiester phosphodiesterase (Glycerophosphoethanolamine) | Glycerophosphoglycerol + H2O -> Glycerol 3-phosphate + Glycerol + H+ | extracellular space | - | k141_21_335 or k141_36_99 | -
Glycerophosphodiester phosphodiesterase (Glycerophosphoserine) | Glycerophosphoserine + H2O -> Glycerol 3-phosphate + H+ + L-Serine | extracellular space | - | k141_21_335 or k141_36_99 | -
Glycerophosphodiester phosphodiesterase (Glycerophosphoglycerol) | Glycerophosphoglycerol [extracellular space] + H2O [cytosol] -> Glycerol 3-phosphate [cytosol] + Glycerol [cytosol] + H+ [cytosol] | several | - | k141_21_335 or k141_36_99 | -
Glycerol kinase (reversible) | ATP + Glycerol -> ADP + Glycerol 3-phosphate + H+ | cytosol | - | k141_23_51 | -
NAD diphosphatase, peroxisomal | H2O + NAD+ <-> AMP + NMN + 2 H+ | cytosol | - | k141_21_161 | -

Genes: k141_16_130, k141_22_145, k141_30_614, k141_23_51, k141_21_335, k141_36_99, k141_21_161